PC (cumbof/muODE): inosine-5'-phosphate biosynthesis I
Organism: an organism or community that the file does not name
3 reactions and 2 genes.

- Adenylosuccinate ⇌ AMP + Fumarate in the cytosol. N6-(1,2-dicarboxyethyl)AMP AMP-lyase (fumarate-forming) (EC 4.3.2.2), encoded by CP102288_1_1788.
- SAICAR ⇌ H+ + Fumarate + AICAR in the cytosol. 1-(5'-Phosphoribosyl)-5-amino-4-(N-succinocarboxamide)-imidazole AMP-lyase (EC 4.3.2.2), encoded by CP102288_1_1788.
- ATP + L-Aspartate + 5'-Phosphoribosyl-4-carboxy-5-aminoimidazole → H+ + ADP + Phosphate + SAICAR in the cytosol. 1-(5-Phosphoribosyl)-5-amino-4-carboxyimidazole:L-aspartate ligase (ADP-forming) (EC 6.3.2.6), encoded by CP102288_1_1532.

Genes: CP102288_1_1788, CP102288_1_1532